One subsystem of SRR9205684.asm1 (Gibbons-Lab/2021_microbiome_course_data), a genome-scale metabolic model of an organism or community that the file does not name: 3 reactions and 2 genes.
The model file names no subsystems; reactions are grouped by the subsystem or pathway that their identifiers have in BiGG, VMH, KEGG or MetaCyc, so a group may be only a fragment of its pathway.

1. Myo Inositol 1 phosphate synthase, EC 5.5.1.4
   D-Glucose 6-phosphate => 1D-myo-Inositol 1-phosphate  (cytosol)
   Genes: k141_100_93

2. 1D-myo-inositol-3-phosphate lyase (isomerizing), EC 5.5.1.4
   D-Glucose 6-phosphate <=> 1D-myo-Inositol 3-phosphate  (cytosol)
   Genes: k141_100_93

3. 1D-myo-Inositol 3-phosphate phosphohydrolase, EC 3.1.3.25
   H2O + 1D-myo-Inositol 3-phosphate => Myo-Inositol + Phosphate  (cytosol)
   Genes: k141_115_207

Genes: k141_100_93, k141_115_207

Subsystem: Inositol phosphate metabolism